One subsystem of CR_GAPFILLED (AmDeep/Metabolic-Modelling-Project), a genome-scale metabolic model of an organism or community that the file does not name: 14 reactions and 1 gene.
The model file names no subsystems; reactions are grouped by the subsystem or pathway that their identifiers have in BiGG, VMH, KEGG or MetaCyc, so a group may be only a fragment of its pathway.

reaction | equation | compartment | EC | gene rule | PMID
Tetrahydrofolate:L-glutamate gamma-ligase (ADP-forming) | ATP + L-Glutamate + Tetrahydrofolate => ADP + Phosphate + H+ + THF-L-glutamate | cytosol | 6.3.2.17 | CHLREDRAFT_143847 | -
Tetrahydrofolate:L-glutamate gamma-ligase (ADP-forming) | ATP + L-Glutamate + Tetrahydrofolate => ADP + Phosphate + H+ + THF-L-glutamate | m0 | 6.3.2.17 | CHLREDRAFT_143847 | -
chorismate:L-glutamine aminotransferase | L-Glutamine + Chorismate <=> L-Glutamate + ADC | d0 | 2.6.1.85 | - | -
Tetrahydrofolate:L-glutamate gamma-ligase (ADP-forming) | ATP + L-Glutamate + Tetrahydrofolate => ADP + Phosphate + H+ + THF-L-glutamate | d0 | 6.3.2.17 | CHLREDRAFT_143847 | -
aminodeoxychorismate lyase_d0 | ADC => Pyruvate + H+ + ABEE | d0 | 4.1.3.38 | - | -
ATP:2-amino-4-hydroxy-6-hydroxymethyl-7,8-dihydropteridine 6'-pyrophosphotransferase_m0 | ATP + 6-hydroxymethyl dihydropterin => AMP + H+ + 2-Amino-4-hydroxy-6-hydroxymethyl-7-8-dihydropteridinediphosphate | m0 | 2.7.6.3 | - | -
2-amino-4-hydroxy-6-hydroxymethyl-7,8-dihydropteridine-diphosphate:4-aminobenzoate 2-amino-4-hydroxydihydropteridine-6-methenyltransferase_m0 | ABEE + 2-Amino-4-hydroxy-6-hydroxymethyl-7-8-dihydropteridinediphosphate => PPi + H+ + Dihydropteroate | m0 | 2.5.1.15 | - | -
7,8-dihydrofolate synthetase | ATP + L-Glutamate + Dihydropteroate => ADP + Phosphate + H+ + Dihydrofolate | m0 | 6.3.2.17, 6.3.2.12 | - | -
2-amino-4-hydroxy-6-(D-erythro-1,2,3-trihydroxypropyl)-7,8-dihydropteridine glycolaldehyde-lyase | Dihydroneopterin <=> Glycolaldehyde + 6-hydroxymethyl dihydropterin | cytosol | 4.1.2.25 | - | -
ATP:2-amino-4-hydroxy-6-hydroxymethyl-7,8-dihydropteridine 6'-pyrophosphotransferase | ATP + 6-hydroxymethyl dihydropterin => AMP + H+ + 2-Amino-4-hydroxy-6-hydroxymethyl-7-8-dihydropteridinediphosphate | cytosol | 2.7.6.3 | - | -
2-amino-4-hydroxy-6-hydroxymethyl-7,8-dihydropteridine-diphosphate:4-aminobenzoate 2-amino-4-hydroxydihydropteridine-6-methenyltransferase | ABEE + 2-Amino-4-hydroxy-6-hydroxymethyl-7-8-dihydropteridinediphosphate => PPi + H+ + Dihydropteroate | cytosol | 2.5.1.15 | - | -
Dihydroneopterin monophosphate dephosphorylase | Phosphate + Dihydroneopterin <=> H2O + Dihydroneopterin phosphate | cytosol | 3.6.1.- | - | -
Dihydroneopterin triphosphate pyrophosphatase | H2O + 7,8-Dihydroneopterin 3'-triphosphate => PPi + 2 H+ + Dihydroneopterin phosphate | cytosol | 3.6.1.67, 3.6.1.- | - | -
aminodeoxychorismate lyase | ADC => Pyruvate + H+ + ABEE | cytosol | 4.1.3.38 | - | -

Subsystem: Folate biosynthesis